Organism: Mus musculus
Category: Metabolic
Propagated by homology from PW040183

Reactions and transport
1. NADH + Dihydroxyacetone phosphate + Hydrogen Ion => NAD + Glycerol 3-phosphate; catalyst: Glycerol-3-phosphate dehydrogenase [NAD(+)], cytoplasmic (Gpd1)
2. Anteisopentacosanoyl-CoA + Glycerol 3-phosphate => Coenzyme A + LPA(a-25:0/0:0); catalyst: Glycerol-3-phosphate acyltransferase 1, mitochondrial (Gpam)
3. Transport: LPA(a-25:0/0:0) [Mitochondrial Outer Membrane] => LPA(a-25:0/0:0) [Endoplasmic Reticulum Membrane]
4. LPA(a-25:0/0:0) + Isododecanoyl-CoA => Coenzyme A + PA(a-25:0/i-12:0); catalyst: 1-acyl-sn-glycerol-3-phosphate acyltransferase beta (Agpat2)
5. Water + PA(a-25:0/i-12:0) => DG(a-25:0/i-12:0/0:0) + Phosphate; catalyst: Phosphatidate phosphatase LPIN1 (Lpin1)
6. DG(a-25:0/i-12:0/0:0) + Isohexadecanoyl-CoA => TG(a-25:0/i-12:0/i-16:0) + Coenzyme A; catalyst: Diacylglycerol O-acyltransferase 1 (Dgat1)

Linked pathways
Glycolysis via Dihydroxyacetone phosphate

Proteins
Diacylglycerol O-acyltransferase 1 (Dgat1, Q9Z2A7); Glycerol-3-phosphate acyltransferase 1, mitochondrial (Gpam, Q61586); Phosphatidate phosphatase LPIN1 (Lpin1, Q91ZP3); 1-acyl-sn-glycerol-3-phosphate acyltransferase beta (Agpat2, Q8K3K7); Glycerol-3-phosphate dehydrogenase [NAD(+)], cytoplasmic (Gpd1, P13707)

Metabolites
Anteisopentacosanoyl-CoA; Coenzyme A; DG(a-25:0/i-12:0/0:0); Dihydroxyacetone phosphate; Glycerol 3-phosphate; Hydrogen Ion; Isododecanoyl-CoA; Isohexadecanoyl-CoA; LPA(a-25:0/0:0); NAD; NADH; PA(a-25:0/i-12:0); Phosphate; TG(a-25:0/i-12:0/i-16:0); Water

Summary
A triglyceride (TG, triacylglycerol, TAG, or triacylglyceride) is an ester derived from glycerol and three fatty acids. Triglycerides are the main constituents of body fat in humans and other animals, as well as vegetable fat. They are also present in the blood to enable the bidirectional transference of adipose fat and blood glucose from the liver, and are a major component of human skin oils (Wikipedia). De novo biosynthesis of triglycerides is also known as the phosphatidic acid pathway, and it is mainly associated with the liver and adipose tissue. All membrane-localized enzymes are coloured dark green in the image. First, dihydroxyacetone phosphate (or glycerone phosphate) from glycolysis is used by the cytosolic enzyme glycerol-3-phosphate dehydrogenase [NAD(+)] to synthesize sn-glycerol 3-phosphate. Second, the mitochondrial outer membrane enzyme glycerol-3-phosphate acyltransferase esterifies an acyl-group to the sn-1 position of sn-glycerol 3-phosphate to form 1-acyl-sn-glycerol 3-phosphate (lysophosphatidic acid or LPA). The next three steps are localized to the endoplasmic reticulum membrane. The enzyme 1-acyl-sn-glycerol-3-phosphate acyltransferase converts LPA into phosphatidic acid (1,2-diacyl-sn-glycerol 3-phosphate) by esterifying an acyl-group to the sn-2 position of the glycerol backbone. Next, magnesium-dependent phosphatidate phosphatase catalyzes the conversion of phosphatidic acid into diacylglycerol. Last, the enzyme diacylglycerol O-acyltransferase synthesizes triacylglycerol from diacylglycerol and a fatty acyl-CoA.

References
PMID 8944226

Pathway: De Novo Triacylglycerol Biosynthesis TG(a-25:0/i-12:0/i-16:0) (SMP0103558, PW104598)